AGORA2 Escherichia coli KTE221: O-glycan degradation
Organism: Escherichia coli KTE221
5 reactions and 3 genes.

1. GD1b synthase
   CMP-N-acetyl-beta-neuraminate(2-) + ganglioside GM1 <-> CMP + GD1b + H+  (cytosol)
   Genes: WP_000347235.1 or A17G_RS15255

2. GD2 synthase
   N-Acetyl-D-galactosaminyl-1,4-beta-N-acetylneuraminyl-2,3-alpha-D- galactosyl-1,4-beta-D-glucosylceramide + CMP-N-acetyl-beta-neuraminate(2-) <-> CMP + GD2 + H+  (cytosol)
   Genes: A17G_RS15255 or WP_000347235.1

3. GQ1 synthase
   CMP-N-acetyl-beta-neuraminate(2-) + GT1a <-> CMP + GQ1 + H+  (cytosol)
   Genes: A17G_RS15255 or WP_000347235.1

4. GT1b synthase
   CMP-N-acetyl-beta-neuraminate(2-) + N-acetylneuraminosyl-D-galactosyl-N-acetyl-D-galactosaminyl-(N-acetylneuraminosyl)-D-galactosyl-D-glucosylceramide dianion <-> CMP + GT1b + H+  (cytosol)
   Genes: A17G_RS15255 or WP_000347235.1

5. Sialidase, Cytosol (Neu2)
   GT1b + H2O -> N-acetylneuraminate + GD1b  (cytosol)
   Genes: WP_000871517.1